Cardiolipin Biosynthesis CL(11:0/16:0/i-20:0/i-24:0) (SMP0184870)

Organism: Homo sapiens
Category: Metabolite Pathway / Metabolic

Summary:
Cardiolipin (CL) is an important component of the inner mitochondrial membrane where it constitutes about 20% of the total lipid composition. It is essential for the optimal function of numerous enzymes that are involved in mitochondrial energy metabolism (Wikipedia). Cardiolipin biosynthesis occurs mainly in the mitochondria, but there also exists an alternative synthesis route for CDP-diacylglycerol that takes place in the endoplasmic reticulum. This second route may supplement this pathway. All membrane-localized enzymes are coloured dark green in the image. First, dihydroxyacetone phosphate (or glycerone phosphate) from glycolysis is used by the cytosolic enzyme glycerol-3-phosphate dehydrogenase [NAD(+)] to synthesize sn-glycerol 3-phosphate. Second, the mitochondrial outer membrane enzyme glycerol-3-phosphate acyltransferase esterifies an acyl-group to the sn-1 position of sn-glycerol 3-phosphate to form 1-acyl-sn-glycerol 3-phosphate (lysophosphatidic acid or LPA). Third, the enzyme 1-acyl-sn-glycerol-3-phosphate acyltransferase converts LPA into phosphatidic acid (PA or 1,2-diacyl-sn-glycerol 3-phosphate) by esterifying an acyl-group to the sn-2 position of the glycerol backbone. PA is then transferred to the inner mitochondrial membrane to continue cardiolipin synthesis. Fourth, magnesium-dependent phosphatidate cytidylyltransferase catalyzes the conversion of PA into CDP-diacylglycerol. Fifth, CDP-diacylglycerol--glycerol-3-phosphate 3-phosphatidyltransferase synthesizes phosphatidylglycerophosphate (PGP). Sixth, phosphatidylglycerophosphatase and protein-tyrosine phosphatase dephosphorylates PGP to form phosphatidylglycerol (PG). Last, cardiolipin synthase catalyzes the synthesis of cardiolipin by transferring a phosphatidyl group from a second CDP-diacylglycerol to PG. It requires a divalent metal cation cofactor.

Reactions among these elements:
1. Dihydroxyacetone phosphate + NADH => Glycerol 3-phosphate + NAD; enzyme: Glycerol-3-phosphate dehydrogenase [NAD(+)], cytoplasmic (GPD1)

Proteins:
Glycerol-3-phosphate dehydrogenase [NAD(+)], cytoplasmic (GPD1, P21695); 1-Acyl-sn-glycerol-3-phosphate acyltransferase epsilon (AGPAT5, Q9NUQ2); Phosphatidate cytidylyltransferase 2 (CDS2, O95674); CDP-diacylglycerol--glycerol-3-phosphate 3-phosphatidyltransferase, mitochondrial (PGS1, Q32NB8); Phosphatidylglycerophosphatase and protein-tyrosine phosphatase 1 (PTPMT1, Q8WUK0); Cardiolipin synthase (CRLS1, Q9UJA2); Glycerol-3-phosphate acyltransferase

Genes in the diagram:
GPAM

Metabolites:
CDP-DG(i-20:0/i-24:0); Coenzyme A; Cytidine monophosphate; Cytidine triphosphate; Dihydroxyacetone phosphate; Glycerol 3-phosphate; Hydrogen Ion; NAD; NADH; PG(16:0/16:0); Phosphate; Pyrophosphate; Undecanoyl-CoA; Water

References:
PMID 16678169, PMID 21173190, PMID 22409430, PMID 18238778, PMID 24549054, PMID 7772607, PMID 14702039, PMID 17974005